One subsystem of 1232428.0 (lanl/friendlyNets), a genome-scale metabolic model of Megasphaera massiliensis: 10 reactions and 26 genes.
The model file names no subsystems; reactions are grouped by the subsystem or pathway that their identifiers have in BiGG, VMH, KEGG or MetaCyc, so a group may be only a fragment of its pathway.

- ATP + 2-keto-3-deoxygluconate -> ADP + H+ + 2-Keto-3-deoxy-6-phosphogluconate in the cytosol. ATP:2-dehydro-3-deoxy-D-gluconate 6-phosphotransferase (EC 2.7.1.178, 2.7.1.45), encoded by UBS52860.1 or UBS52874.1 or UBS52851.1 or UBS52861.1.
- 2-Keto-3-deoxy-6-phosphogluconate <-> Pyruvate + Glyceraldehyde3-phosphate in the cytosol. 2-dehydro-3-deoxy-D-gluconate-6-phosphate D-glyceraldehyde-3-phosphate-lyase (EC 4.1.2.-, 4.1.2.14), encoded by UBS52875.1 or UBS52864.1 or UBS54800.1 or UBS52852.1 or UBS52863.1 or UBS52862.1.
- Glyceraldehyde3-phosphate + Sedoheptulose7-phosphate <-> ribose-5-phosphate + D-Xylulose5-phosphate in the cytosol. Sedoheptulose-7-phosphate:D-glyceraldehyde-3-phosphate glycolaldehyde transferase (EC 2.2.1.1), encoded by UBS53491.1 or UBS52917.1 or UBS54046.1 or UBS54424.1 or UBS53215.1 or UBS54045.1 or UBS52918.1 or UBS53492.1 or UBS54423.1.
- ribose-5-phosphate <-> D-Ribulose5-phosphate in the cytosol. D-ribose-5-phosphate aldose-ketose-isomerase (EC 5.3.1.6), encoded by UBS54422.1 or UBS54811.1.
- D-Ribulose5-phosphate <-> D-Xylulose5-phosphate in the cytosol. D-Ribulose-5-phosphate 3-epimerase (EC 5.1.3.1), encoded by UBS54084.1.
- ATP + ribose-5-phosphate <-> AMP + H+ + PRPP in the cytosol. ATP:D-ribose-5-phosphate diphosphotransferase (EC 2.7.6.1), encoded by UBS53099.1.
- Ribose 1-phosphate <-> ribose-5-phosphate in the cytosol. D-Ribose 1,5-phosphomutase (EC 5.4.2.2, 5.4.2.7), encoded by UBS53707.1.
- deoxyribose-1-phosphate <-> deoxyribose-5-phosphate in the cytosol. 2-Deoxy-D-ribose 1-phosphate 1,5-phosphomutase (EC 5.4.2.7), encoded by UBS53707.1.
- ATP + GLCN -> ADP + H+ + 6-Phospho-D-gluconate in the cytosol. ATP:D-Gluconate 6-phosphotransferase (EC 2.7.1.12), encoded by UBS53965.1.
- NADP + 6-Phospho-D-gluconate -> NADPH + CO2 + D-Ribulose5-phosphate in the cytosol. 6-Phospho-D-gluconate:NADP+ 2-oxidoreductase (decarboxylating) (EC 1.1.1.351, 1.1.1.44), encoded by UBS53964.1.

Subsystem: Pentose phosphate pathway